Glycerophospholipid metabolism in Listeria monocytogenes serovar 1/2a (strain ATCC BAA-679 / EGD-e)
Subsystem of Path2Models BMID000000141576, a genome-scale metabolic model of Listeria monocytogenes serovar 1/2a (strain ATCC BAA-679 / EGD-e). It holds 20 reactions and 25 genes.
The model assigns no subsystems; reactions are grouped by the KEGG pathway of their KEGG reaction, so a group may be only a fragment of its pathway. Arrows are two-way because the pipeline did not curate directions.

- H2O + sn-glycero-3-phosphoethanolamine zwitterion ⇌ H(+) + ethanolamine + sn-glycerol 3-phosphate(2-) in the intracellular. sn-Glycero-3-phosphoethanolamine glycerophosphohydrolase (EC 3.1.4.2, 3.1.4.46), encoded by lmo0616 or lmo1292.
- NH4(+) + acetaldehyde ⇌ ethanolamine in the intracellular. ethanolamine ammonia-lyase (acetaldehyde-forming) (EC 4.3.1.7), encoded by eutA [lmo1174] or eutB [lmo1175] or eutC [lmo1176] or MetaCyc_LMO1176_MONOMER.
- CoA + 1-acyl-sn-glycerol 3-phosphate ⇌ acyl-CoA + sn-glycerol 3-phosphate(2-) in the intracellular. acyl-CoA:sn-glycerol-3-phosphate 1-O-acyltransferase (EC 2.3.1.15), encoded by lmo1284 or plsX [lmo1809].
- a 1,2-diacylglycerol-3-phosphate + CoA ⇌ 1-acyl-sn-glycerol 3-phosphate + acyl-CoA in the intracellular. acyl-CoA:1-acyl-sn-glycerol-3-phosphate 2-O-acyltransferase (EC 2.3.1.51), encoded by lmo1647.
- H2O + sn-glycerol 3-phosphate(2-) ⇌ H(+) + 1,2-diacyl-sn-glycerol + sn-glycerol 3-phosphate(2-) in the intracellular. Phosphatidylglycerol cholinephosphohydrolase (EC 3.1.4.3), encoded by plcB [lmo0205].
- H(+) + a 1,2-diacylglycerol-3-phosphate + ADP ⇌ ATP + 1,2-diacyl-sn-glycerol in the intracellular. ATP:1,2-diacylglycerol 3-phosphotransferase (EC 2.7.1.107), encoded by lmo1464 or MetaCyc_LMO1464_MONOMER.
- H(+) + choline phosphate + 1,2-diacyl-sn-glycerol ⇌ a 1,2-diacyl-sn-glycero-3-phosphocholine + H2O in the intracellular. Phosphatidylcholine cholinephosphohydrolase (EC 3.1.4.3), encoded by plcB [lmo0205].
- H2O + sn-glycero-3-phosphoethanolamine zwitterion ⇌ phosphoethanolamine + 1,2-diacyl-sn-glycerol in the intracellular. Phosphatidylethanolamine ethanolaminephosphohydrolase (EC 3.1.4.3), encoded by plcB [lmo0205].
- 1,2-diacyl-sn-glycerol + phosphate ⇌ a 1,2-diacylglycerol-3-phosphate + H2O in the intracellular. 1,2-diacyl-sn-glycerol 3-phosphate phosphohydrolase (EC 3.1.3.4, 3.1.3.81), encoded by lmo1464.
- H(+) + diphosphate(3-) + a CDP-diacylglycerol ⇌ H(+) + a 1,2-diacylglycerol-3-phosphate + CTP(3-) in the intracellular. CTP:phosphatidate cytidyltransferase (EC 2.7.7.41), encoded by cdsA [lmo1316] or MetaCyc_LMO1316_MONOMER.
- H(+) + a 1,2-diacylglycerol-3-phosphate + CDP ⇌ 1,2-diacyl-sn-glycerol + CTP(3-) in the intracellular. CTP:1,2-diacyl-sn-glycerol 3-phosphotransferase (EC 2.7.1.174), encoded by lmo1464.
- H(+) + diphosphate(3-) + CDP-glycerol(2-) ⇌ H(+) + CTP(3-) + sn-glycerol 3-phosphate(2-) in the intracellular. CTP:sn-glycerol-3-phosphate cytidylyltransferase (EC 2.7.7.39), encoded by tagD [lmo1089] or MetaCyc_LMO1089_MONOMER.
- H(+) + NADH(2-) + glycerone phosphate ⇌ sn-glycerol 3-phosphate(2-) + NAD(+) in the intracellular. sn-Glycerol-3-phosphate:NAD+ 2-oxidoreductase (EC 1.1.1.261, 1.1.1.8, 1.1.1.94), encoded by gpsA [lmo1936].
- H(+) + NADPH + glycerone phosphate ⇌ NADP(+) + sn-glycerol 3-phosphate(2-) in the intracellular. sn-Glycerol-3-phosphate:NADP+ 2-oxidoreductase (EC 1.1.1.261, 1.1.1.94), encoded by gpsA [lmo1936] or MetaCyc_LMO1936_MONOMER.
- H(+) + sn-glycerol 3-phosphate(2-) + FAD ⇌ H(+) + FADH2 + glycerone phosphate in the intracellular. sn-Glycerol-3-phosphate:(acceptor) 2-oxidoreductase (EC 1.1.5.3, 1.1.99.5), encoded by glpD [lmo1293].
- H2O + L-alpha-glycerophosphocholine ⇌ H(+) + sn-glycerol 3-phosphate(2-) + choline in the intracellular. sn-Glycero-3-phosphocholine glycerophosphohydrolase (EC 3.1.4.2, 3.1.4.46), encoded by lmo0616 or lmo1292.
- H(+) + CMP + 3-(3-sn-phosphatidyl)-sn-glycerol 1-phosphate ⇌ a CDP-diacylglycerol + sn-glycerol 3-phosphate(2-) in the intracellular. CDP-diacylglycerol:sn-glycerol-3-phosphate 3-phosphatidyltransferase (EC 2.7.8.5), encoded by lmo1396 or MetaCyc_LMO1396_MONOMER.
- H(+) + CMP + a cardiolipin ⇌ a CDP-diacylglycerol + sn-glycerol 3-phosphate(2-) in the intracellular. CDP-diacylglycerol:phosphatidylglycerol 3-phosphatidyltransferase (EC 2.7.8.-, 2.7.8.5), encoded by lmo0008 or lmo2503.
- alditol + a cardiolipin ⇌ 2 sn-glycerol 3-phosphate(2-) in the intracellular. R07390 (EC 2.7.8.-), encoded by lmo0008 or lmo2503 or MetaCyc_LMO0008_MONOMER or MetaCyc_LMO2503_MONOMER.
- H2O + 3-(3-sn-phosphatidyl)-sn-glycerol 1-phosphate ⇌ sn-glycerol 3-phosphate(2-) + phosphate in the intracellular. Phosphatidylglycerophosphate phosphohydrolase (EC 3.1.3.27), no gene assigned.

Genes: lmo1647, lmo1284, plsX, lmo1464, MetaCyc_LMO1464_MONOMER, plcB, lmo0616, lmo1292, gpsA, MetaCyc_LMO1936_MONOMER, glpD, eutA, eutB, eutC, MetaCyc_LMO1176_MONOMER, cdsA, MetaCyc_LMO1316_MONOMER, tagD, MetaCyc_LMO1089_MONOMER, lmo1396, MetaCyc_LMO1396_MONOMER, lmo0008, lmo2503, MetaCyc_LMO0008_MONOMER, MetaCyc_LMO2503_MONOMER